Cardiolipin Biosynthesis CL(8:0/12:0/22:0/22:0) (SMP0668208)

Organism: Rattus norvegicus
Category: Metabolite Pathway / Metabolic
Propagated by homology from SMP0227210

Description:
Cardiolipin (CL) is an important component of the inner mitochondrial membrane where it constitutes about 20% of the total lipid composition. It is essential for the optimal function of numerous enzymes that are involved in mitochondrial energy metabolism (Wikipedia). Cardiolipin biosynthesis occurs mainly in the mitochondria, but there also exists an alternative synthesis route for CDP-diacylglycerol that takes place in the endoplasmic reticulum. This second route may supplement this pathway. All membrane-localized enzymes are coloured dark green in the image. First, dihydroxyacetone phosphate (or glycerone phosphate) from glycolysis is used by the cytosolic enzyme glycerol-3-phosphate dehydrogenase [NAD(+)] to synthesize sn-glycerol 3-phosphate. Second, the mitochondrial outer membrane enzyme glycerol-3-phosphate acyltransferase esterifies an acyl-group to the sn-1 position of sn-glycerol 3-phosphate to form 1-acyl-sn-glycerol 3-phosphate (lysophosphatidic acid or LPA). Third, the enzyme 1-acyl-sn-glycerol-3-phosphate acyltransferase converts LPA into phosphatidic acid (PA or 1,2-diacyl-sn-glycerol 3-phosphate) by esterifying an acyl-group to the sn-2 position of the glycerol backbone. PA is then transferred to the inner mitochondrial membrane to continue cardiolipin synthesis. Fourth, magnesium-dependent phosphatidate cytidylyltransferase catalyzes the conversion of PA into CDP-diacylglycerol. Fifth, CDP-diacylglycerol--glycerol-3-phosphate 3-phosphatidyltransferase synthesizes phosphatidylglycerophosphate (PGP). Sixth, phosphatidylglycerophosphatase and protein-tyrosine phosphatase dephosphorylates PGP to form phosphatidylglycerol (PG). Last, cardiolipin synthase catalyzes the synthesis of cardiolipin by transferring a phosphatidyl group from a second CDP-diacylglycerol to PG. It requires a divalent metal cation cofactor.

References:
PMID 15057822, PMID 22673903, PMID 15489334, PMID 15632090